One subsystem of lane122s000519_bin.1.s (franciscozorrilla/soil_auxo), a genome-scale metabolic model of an organism or community that the file does not name: 19 reactions and 18 genes.
The model file names no subsystems; reactions are grouped by the subsystem or pathway that their identifiers have in BiGG, VMH, KEGG or MetaCyc, so a group may be only a fragment of its pathway.

1. Acetolactate synthase, EC 2.2.1.6
   H+ + 2 Pyruvate -> (S)-2-Acetolactate + CO2  (cytosol)
   Genes: NODE_14_length_80892_cov_7_734839_8 or NODE_40_length_26327_cov_8_810095_20 or (NODE_19_length_72139_cov_11_070037_14 and NODE_19_length_72139_cov_11_070037_15)
   Rhea 25249, 25250; KEGG R00226; MetaNetX MNXR95271

2. Ketol-acid reductoisomerase (2,3-dihydroxy-3-methylbutanoate), EC 1.1.1.383, 1.1.1.86
   (R)-2,3-Dihydroxy-3-methylbutanoate + Nicotinamide adenine dinucleotide phosphate <-> (S)-2-Acetolactate + H+ + Nicotinamide adenine dinucleotide phosphate - reduced  (cytosol)
   Genes: NODE_19_length_72139_cov_11_070037_16
   Rhea 22068, 22069; KEGG R04439; MetaNetX MNXR97523

3. Acyl CoA dehydrogenase  isobutyryl CoA, EC 1.3.99.2
   2 Isobutyryl-CoA + O2 -> 2 2-Methylprop-2-enoyl-CoA + 2 H2O  (cytosol)
   Genes: NODE_1_length_183356_cov_14_356817_119 or NODE_35_length_36797_cov_6_351879_16 or NODE_77_length_7545_cov_5_292314_7
   MetaNetX MNXR95362

4. Dihydroxy-acid dehydratase (2,3-dihydroxy-3-methylbutanoate), EC 4.2.1.9
   (R)-2,3-Dihydroxy-3-methylbutanoate -> 3-Methyl-2-oxobutanoate + H2O  (cytosol)
   Genes: NODE_30_length_44833_cov_6_359125_6 or NODE_45_length_21157_cov_7_079649_8
   Rhea 24809, 24810; KEGG R04441; MetaNetX MNXR97358

5. 2-isopropylmalate synthase, EC 2.3.3.13
   3-Methyl-2-oxobutanoate + Acetyl-CoA + H2O -> 3-Carboxy-3-hydroxy-4-methylpentanoate + Coenzyme A + H+  (cytosol)
   Genes: NODE_19_length_72139_cov_11_070037_17
   Rhea 21524, 21525; KEGG R01213; MetaNetX MNXR100879

6. 2-isopropylmalate hydratase, EC 4.2.1.33
   2-Isopropylmaleate + H2O <-> 3-Carboxy-3-hydroxy-4-methylpentanoate  (cytosol)
   Genes: NODE_19_length_72139_cov_11_070037_19 and NODE_19_length_72139_cov_11_070037_20
   Rhea 16293, 16294; KEGG R03968; MetaNetX MNXR100826

7. Valine dehydrogenase, EC 1.4.1.23, 1.4.1.9
   H2O + Nicotinamide adenine dinucleotide + L-Valine <-> 3-Methyl-2-oxobutanoate + H+ + Nicotinamide adenine dinucleotide - reduced + Ammonium  (cytosol)
   Genes: NODE_18_length_76283_cov_9_724261_61
   Rhea 30763, 30764; KEGG R01434; MetaNetX MNXR105183

8. Valine transaminase, EC 2.6.1.42, 2.6.1.6
   2-Oxoglutarate + L-Valine <-> 3-Methyl-2-oxobutanoate + L-Glutamate  (cytosol)
   Genes: NODE_44_length_21813_cov_5_545271_19
   Rhea 24813, 24814; KEGG R01214; MetaNetX MNXR96230

9. Isoleucine transaminase, EC 2.6.1.42
   2-Oxoglutarate + L-Isoleucine <-> (S)-3-Methyl-2-oxopentanoate + L-Glutamate  (cytosol)
   Genes: NODE_44_length_21813_cov_5_545271_19
   Rhea 24801, 24802; KEGG R02199; MetaNetX MNXR96228

10. Leucine transaminase, EC 2.6.1.42, 2.6.1.6, 2.6.1.67
   2-Oxoglutarate + L-Leucine <-> 4-Methyl-2-oxopentanoate + L-Glutamate  (cytosol)
   Genes: NODE_44_length_21813_cov_5_545271_19
   Rhea 18321, 18322; KEGG R01090; MetaNetX MNXR96229

11. L leucine dehydrogenase, EC 1.4.1.9
   H2O + L-Leucine + Nicotinamide adenine dinucleotide <-> 4-Methyl-2-oxopentanoate + H+ + Nicotinamide adenine dinucleotide - reduced + Ammonium  (cytosol)
   Genes: NODE_18_length_76283_cov_9_724261_61
   Rhea 12220, 12221; KEGG R01088; MetaNetX MNXR101096

12. 3-isopropylmalate dehydrogenase, EC 1.1.1.85
   3-Carboxy-2-hydroxy-4-methylpentanoate + Nicotinamide adenine dinucleotide -> 3-Carboxy-4-methyl-2-oxopentanoate + H+ + Nicotinamide adenine dinucleotide - reduced  (cytosol)
   Genes: NODE_19_length_72139_cov_11_070037_18
   Rhea 10892, 10893; KEGG R04426; MetaNetX MNXR100878

13. 2-Oxo-4-methyl-3-carboxypentanoate decarboxylation, EC 1.1.1.85
   3-Carboxy-4-methyl-2-oxopentanoate + H+ -> 4-Methyl-2-oxopentanoate + CO2  (cytosol)
   Genes: none (spontaneous)
   Rhea 25078, 25079; KEGG R01652; MetaNetX MNXR102180

14. 3-isopropylmalate dehydratase, EC 4.2.1.33
   3-Carboxy-2-hydroxy-4-methylpentanoate <-> 2-Isopropylmaleate + H2O  (cytosol)
   Genes: NODE_19_length_72139_cov_11_070037_19 and NODE_19_length_72139_cov_11_070037_20
   Rhea 10676, 10677; KEGG R04001; MetaNetX MNXR100827

15. Methylmalonate semialdehyde dehydrogenase, EC 1.2.1.27
   2-Methyl-3-oxopropanoate + Coenzyme A + Nicotinamide adenine dinucleotide -> CO2 + Nicotinamide adenine dinucleotide - reduced + Propanoyl-CoA  (cytosol)
   Genes: NODE_43_length_22545_cov_6_037208_9
   KEGG R00922; MetaNetX MNXR101662

16. L-threonine deaminase, EC 4.3.1.19
   L-Threonine -> 2-Oxobutanoate + Ammonium  (cytosol)
   Genes: NODE_17_length_76559_cov_6_851351_73
   Rhea 22108, 22109; KEGG R00996; MetaNetX MNXR104714

17. 2-aceto-2-hydroxybutanoate synthase, EC 2.2.1.6
   2-Oxobutanoate + H+ + Pyruvate -> (S)-2-Aceto-2-hydroxybutanoate + CO2  (cytosol)
   Genes: NODE_14_length_80892_cov_7_734839_8 or NODE_40_length_26327_cov_8_810095_20 or (NODE_19_length_72139_cov_11_070037_14 and NODE_19_length_72139_cov_11_070037_15)
   Rhea 27654, 27655; KEGG R08648; MetaNetX MNXR95260

18. Ketol-acid reductoisomerase (2-Acetolactate), EC 1.1.1.86
   (S)-2-Aceto-2-hydroxybutanoate + H+ + Nicotinamide adenine dinucleotide phosphate - reduced <-> (R)-2,3-Dihydroxy-3-methylpentanoate + Nicotinamide adenine dinucleotide phosphate  (cytosol)
   Genes: NODE_19_length_72139_cov_11_070037_16
   Rhea 13493, 13494; MetaNetX MNXR100902

19. Dihydroxy-acid dehydratase (2,3-dihydroxy-3-methylpentanoate), EC 4.2.1.9
   (R)-2,3-Dihydroxy-3-methylpentanoate -> (S)-3-Methyl-2-oxopentanoate + H2O  (cytosol)
   Genes: NODE_30_length_44833_cov_6_359125_6 or NODE_45_length_21157_cov_7_079649_8
   Rhea 27694, 27695; KEGG R05070; MetaNetX MNXR97359

Genes: NODE_14_length_80892_cov_7_734839_8, NODE_40_length_26327_cov_8_810095_20, NODE_19_length_72139_cov_11_070037_14, NODE_19_length_72139_cov_11_070037_15, NODE_1_length_183356_cov_14_356817_119, NODE_35_length_36797_cov_6_351879_16, NODE_77_length_7545_cov_5_292314_7, NODE_30_length_44833_cov_6_359125_6, NODE_45_length_21157_cov_7_079649_8, NODE_44_length_21813_cov_5_545271_19, NODE_19_length_72139_cov_11_070037_18, NODE_19_length_72139_cov_11_070037_19, NODE_19_length_72139_cov_11_070037_20, NODE_19_length_72139_cov_11_070037_17, NODE_19_length_72139_cov_11_070037_16, NODE_18_length_76283_cov_9_724261_61, NODE_43_length_22545_cov_6_037208_9, NODE_17_length_76559_cov_6_851351_73

Subsystem: Valine, leucine, and isoleucine metabolism